Organism: Silanimonas lenta DSM 16282
Category: Metabolite Pathway / Metabolic
Propagated by homology from SMP0001810

Summary
Phospholipids are membrane components in E. coli. The major phospholipids of E. coli are phosphatidylethanolamine, phosphatidylglycerol, and cardiolipin. All phospholipids contain sn-glycerol-3-phosphate esterified with fatty acids at the sn-1 and sn-2 positions. The reaction starts from a glycerone phosphate (dihydroxyacetone phosphate) produced in glycolysis. The glycerone phosphate is transformed into an sn-glycerol 3-phosphate (glycerol 3 phosphate) by NADPH-driven glycerol-3-phosphate dehydrogenase. sn-Glycerol 3-phosphate is transformed to a 1-acyl-sn-glycerol 3-phosphate (lysophosphatidic acid). This can be achieved by an sn-glycerol-3-phosphate acyltransferase that interacts either with a long-chain acyl-CoA or with an acyl-[acp]. The 1-acyl-sn-glycerol 3-phosphate is transformed into a 1,2-diacyl-sn-glycerol 3-phosphate (phosphatidic acid) through a 1-acylglycerol-3-phosphate O-acyltransferase. This compound is then converted into a CPD-diacylglycerol through a CTP phosphatidate cytididyltransferase. CPD-diacylglycerol can be transformed either into an L-1-phosphatidylserine or an L-1-phosphatidylglycerol-phosphate through a phosphatidylserine synthase or a phosphatidylglycerophosphate synthase, respectively. The L-1-phosphatidylserine transforms into L-1-phosphatidylethanolamine through a phosphatidylserine decarboxylase. On the other hand, L-1-phosphatidylglycerol-phosphate gets transformed into an L-1-phosphatidyl-glycerol through a phosphatidylglycerophosphatase. These 2 products combine to produce a cardiolipin and an ethanolamine. The L-1 phosphatidyl-glycerol can also interact with cardiolipin synthase resulting in a glycerol and a cardiolipin.

Pathway: Phospholipid Biosynthesis CL(14:0/15:0/14:0/15:0) (SMP0612373)